EMBL GEMs Alistipes indistinctus YIT 12060: Oxidative Phosphorylation
Organism: Alistipes indistinctus YIT 12060
8 reactions and 9 genes.
The model file names no subsystems; reactions are grouped by the subsystem or pathway that their identifiers have in BiGG, VMH, KEGG or MetaCyc, so a group may be only a fragment of its pathway.

1. Calcium transport via ABC system (CA2abc), EC 3.6.3.8
   ATP [cytosol] + H2O [cytosol] + Calcium [extracellular space] -> ADP [cytosol] + Calcium [cytosol] + H+ [cytosol] + Phosphate [cytosol]
   Genes: NQ495_RS04615

2. Cytochrome oxidase bd (ubiquinol-8: 2 protons) (periplasm) (CYTBDpp)
   2 H+ [cytosol] + 0.5 O2 [cytosol] + Ubiquinol-8 [cytosol] -> H2O [cytosol] + Ubiquinone-8 [cytosol] + 2 H+ [periplasm]
   Genes: NQ495_RS01335 and NQ495_RS01330

3. NADH dehydrogenase (ubiquinone-8 ) (NADH5)
   H+ + NADH + Ubiquinone-8 -> NAD+ + Ubiquinol-8  (cytosol)
   Genes: NQ495_RS11050 or NQ495_RS01755

4. NADH dehydrogenase (demethylmenaquinone-8 & 0 protons) (NADH9)
   2-Demethylmenaquinone 8 + H+ + NADH -> 2-Demethylmenaquinol 8 + NAD+  (cytosol)
   Genes: NQ495_RS01755

5. Pyruvate oxidase (POX)
   H2O + Pyruvate + Ubiquinone-8 -> Acetate + CO2 + Ubiquinol-8  (cytosol)
   Genes: NQ495_RS06785

6. Thioredoxin reductase (NADPH) (TRDR), EC 1.8.1.9
   H+ + NADPH + Oxidized thioredoxin -> NADP+ + Reduced thioredoxin  (cytosol)
   Genes: WP_009133785.1 or trxA or (WP_009133785.1 and trxA) or (WP_009133785.1 and trxA) or (WP_009133785.1 and NQ495_RS10235)

7. Cytochrome oxidase bd (menaquinol-8: 2 protons) (periplasm) (CYTBD2pp)
   2 H+ [cytosol] + Menaquinol 8 [cytosol] + 0.5 O2 [cytosol] -> H2O [cytosol] + Menaquinone 8 [cytosol] + 2 H+ [periplasm]
   Genes: NQ495_RS01335 and NQ495_RS01330

8. NADH dehydrogenase (menaquinone-8 & 0 protons) (NADH10)
   H+ + Menaquinone 8 + NADH -> Menaquinol 8 + NAD+  (cytosol)
   Genes: NQ495_RS01755